blankName (saracardoso/Metabolic_Models): Fatty acid biosynthesis (unsaturated)
Organism: Homo sapiens
32 reactions and 15 genes.

1. MAR02305, EC 2.3.1.199
   H+ + malonyl-CoA + oleoyl-CoA → 3-oxo-11-cis-eicosenoyl-CoA + CO2 + CoA  (cytosol)
   Genes: ELOVL5 or ELOVL1 or ELOVL4 or ELOVL3 or ELOVL7 or ELOVL6 or ELOVL2
   Evidence: PMID 10970790

2. MAR02307, EC 1.1.1.330
   3-oxo-11-cis-eicosenoyl-CoA + H+ + NADPH → 3(S)-hydroxy-11-cis-eicosenoyl-CoA + NADP+  (cytosol)
   Genes: HSD17B12
   Evidence: PMID 10970790

3. MAR02309, EC 4.2.1.134
   3(S)-hydroxy-11-cis-eicosenoyl-CoA → H2O + trans,cis-2,11-eicosadienoyl-CoA  (cytosol)
   Genes: HACD3 or HIGD2A or HACD1 or HACD4 or HACD2
   Evidence: PMID 10970790

4. MAR02311, EC 1.3.1.93
   H+ + NADPH + trans,cis-2,11-eicosadienoyl-CoA → (11Z)-eicosenoyl-CoA + NADP+  (cytosol)
   Genes: TECR or TECRL
   Evidence: PMID 10970790

5. MAR02315, EC 2.3.1.199
   (11Z)-eicosenoyl-CoA + H+ + malonyl-CoA → 3-oxo-13cis-docosenoyl-CoA + CO2 + CoA  (cytosol)
   Genes: ELOVL5 or ELOVL1 or ELOVL4 or ELOVL3 or ELOVL7 or ELOVL6 or ELOVL2
   Evidence: PMID 10970790

6. MAR02317, EC 1.1.1.330
   3-oxo-13cis-docosenoyl-CoA + H+ + NADPH → 3(S)-hydroxy-13-cis-docosenoyl-CoA + NADP+  (cytosol)
   Genes: HSD17B12
   Evidence: PMID 10970790

7. MAR02319, EC 4.2.1.134
   3(S)-hydroxy-13-cis-docosenoyl-CoA → H2O + trans,cis-2,13-docosadienoyl-CoA  (cytosol)
   Genes: HACD3 or HIGD2A or HACD1 or HACD4 or HACD2
   Evidence: PMID 10970790

8. MAR02321, EC 1.3.1.93
   H+ + NADPH + trans,cis-2,13-docosadienoyl-CoA → (13Z)-docosenoyl-CoA + NADP+  (cytosol)
   Genes: TECR or TECRL
   Evidence: PMID 10970790

9. MAR02324, EC 2.3.1.199
   (13Z)-docosenoyl-CoA + H+ + malonyl-CoA → 3-oxo-cis-15-tetracosaenoyl-CoA + CO2 + CoA  (cytosol)
   Genes: ELOVL5 or ELOVL1 or ELOVL4 or ELOVL3 or ELOVL7 or ELOVL6 or ELOVL2
   Evidence: PMID 10970790

10. MAR02326, EC 1.1.1.330
   3-oxo-cis-15-tetracosaenoyl-CoA + H+ + NADPH → 3(S)-hydroxy-cis-15-tetracosaenoyl-CoA + NADP+  (cytosol)
   Genes: HSD17B12
   Evidence: PMID 10970790

11. MAR02328, EC 4.2.1.134
   3(S)-hydroxy-cis-15-tetracosaenoyl-CoA → H2O + trans,cis-2,15-tetracosadienoyl-CoA  (cytosol)
   Genes: HACD3 or HIGD2A or HACD1 or HACD4 or HACD2
   Evidence: PMID 10970790

12. MAR02330, EC 1.3.1.93
   H+ + NADPH + trans,cis-2,15-tetracosadienoyl-CoA → (15Z)-tetracosenoyl-CoA + NADP+  (cytosol)
   Genes: TECR or TECRL
   Evidence: PMID 10970790

13. MAR02332, EC 2.3.1.199
   (15Z)-tetracosenoyl-CoA + H+ + malonyl-CoA → 3-oxo-hexacosenoyl-CoA + CO2 + CoA  (cytosol)
   Genes: ELOVL5 or ELOVL1 or ELOVL4 or ELOVL3 or ELOVL7 or ELOVL6 or ELOVL2
   Evidence: PMID 10970790

14. MAR02334, EC 1.1.1.330
   3-oxo-hexacosenoyl-CoA + H+ + NADPH → 3(S)-hydroxy-hexacosenoyl-CoA + NADP+  (cytosol)
   Genes: HSD17B12
   Evidence: PMID 10970790

15. MAR02336, EC 4.2.1.134
   3(S)-hydroxy-hexacosenoyl-CoA → H2O + trans,cis-2,17-hexacosadienoyl-CoA  (cytosol)
   Genes: HACD3 or HIGD2A or HACD1 or HACD4 or HACD2
   Evidence: PMID 10970790

16. MAR02338, EC 1.3.1.93
   H+ + NADPH + trans,cis-2,17-hexacosadienoyl-CoA → hexacosenoyl-CoA + NADP+  (cytosol)
   Genes: TECR or TECRL
   Evidence: PMID 10970790

17. MAR02342, EC 2.3.1.199
   cis-vaccenoyl-CoA + H+ + malonyl-CoA → 3-oxo-13-cis-eicosenoyl-CoA + CO2 + CoA  (cytosol)
   Genes: ELOVL5 or ELOVL1 or ELOVL4 or ELOVL3 or ELOVL7 or ELOVL6 or ELOVL2
   Evidence: PMID 10970790

18. MAR02343, EC 1.1.1.330
   3-oxo-13-cis-eicosenoyl-CoA + H+ + NADPH → 3(S)-hydroxy-13-cis-eicosenoyl-CoA + NADP+  (cytosol)
   Genes: HSD17B12
   Evidence: PMID 10970790

19. MAR02344, EC 4.2.1.134
   3(S)-hydroxy-13-cis-eicosenoyl-CoA → H2O + trans,cis-2,13-eicosadienoyl-CoA  (cytosol)
   Genes: HACD3 or HIGD2A or HACD1 or HACD4 or HACD2
   Evidence: PMID 10970790

20. MAR02345, EC 1.3.1.93
   H+ + NADPH + trans,cis-2,13-eicosadienoyl-CoA → (13Z)-eicosenoyl-CoA + NADP+  (cytosol)
   Genes: TECR or TECRL
   Evidence: PMID 10970790

21. MAR02347, EC 2.3.1.199
   (7Z)-octadecenoyl-CoA + H+ + malonyl-CoA → 3-oxo-9-cis-eicosenoyl-CoA + CO2 + CoA  (cytosol)
   Genes: ELOVL5 or ELOVL1 or ELOVL4 or ELOVL3 or ELOVL7 or ELOVL6 or ELOVL2
   Evidence: PMID 10970790

22. MAR02348, EC 1.1.1.330
   3-oxo-9-cis-eicosenoyl-CoA + H+ + NADPH → 3(S)-hydroxy-9-cis-eicosenoyl-CoA + NADP+  (cytosol)
   Genes: HSD17B12
   Evidence: PMID 10970790

23. MAR02349, EC 4.2.1.134
   3(S)-hydroxy-9-cis-eicosenoyl-CoA → H2O + trans,cis-2,9-eicosadienoyl-CoA  (cytosol)
   Genes: HACD3 or HIGD2A or HACD1 or HACD4 or HACD2
   Evidence: PMID 10970790

24. MAR02350, EC 1.3.1.93
   H+ + NADPH + trans,cis-2,9-eicosadienoyl-CoA → 9-eicosenoyl-CoA + NADP+  (cytosol)
   Genes: TECR or TECRL
   Evidence: PMID 10970790

25. MAR02353, EC 2.3.1.199
   9-eicosenoyl-CoA + H+ + malonyl-CoA → 3-oxo-11cis-docosenoyl-CoA + CO2 + CoA  (cytosol)
   Genes: ELOVL5 or ELOVL1 or ELOVL4 or ELOVL3 or ELOVL7 or ELOVL6 or ELOVL2
   Evidence: PMID 10970790

26. MAR02354, EC 1.1.1.330
   3-oxo-11cis-docosenoyl-CoA + H+ + NADPH → 3(S)-hydroxy-11-cis-docosenoyl-CoA + NADP+  (cytosol)
   Genes: HSD17B12
   Evidence: PMID 10970790

27. MAR02355, EC 4.2.1.134
   3(S)-hydroxy-11-cis-docosenoyl-CoA → H2O + trans,cis-2,11-docosadienoyl-CoA  (cytosol)
   Genes: HACD3 or HIGD2A or HACD1 or HACD4 or HACD2
   Evidence: PMID 10970790

28. MAR02356, EC 1.3.1.93
   H+ + NADPH + trans,cis-2,11-docosadienoyl-CoA → (11Z)-docosenoyl-CoA + NADP+  (cytosol)
   Genes: TECR or TECRL
   Evidence: PMID 10970790

29. MAR02361, EC 2.3.1.199
   (6Z,9Z)-octadecadienoyl-CoA + H+ + malonyl-CoA → 3-oxo-eicosadienoyl-CoA + CO2 + CoA  (cytosol)
   Genes: ELOVL5 or ELOVL1 or ELOVL4 or ELOVL3 or ELOVL7 or ELOVL6 or ELOVL2
   Evidence: PMID 10970790

30. MAR02362, EC 1.1.1.330
   3-oxo-eicosadienoyl-CoA + H+ + NADPH → 3(S)-hydroxy-3-oxo-eicosadienoyl-CoA + NADP+  (cytosol)
   Genes: HSD17B12
   Evidence: PMID 10970790

31. MAR02363, EC 4.2.1.134
   3(S)-hydroxy-3-oxo-eicosadienoyl-CoA → H2O + trans,cis-2,8,11-eicosatrienoyl-CoA  (cytosol)
   Genes: HACD3 or HIGD2A or HACD1 or HACD4 or HACD2
   Evidence: PMID 10970790

32. MAR02364, EC 1.3.1.93
   H+ + NADPH + trans,cis-2,8,11-eicosatrienoyl-CoA → (8Z,11Z)-eicosadienoyl-CoA + NADP+  (cytosol)
   Genes: TECR or TECRL
   Evidence: PMID 10970790